Cardiolipin Biosynthesis CL(i-13:0/19:0/19:0/i-20:0) (SMP0245552)

Organism: Homo sapiens
Category: Metabolite Pathway / Metabolic

Description
Cardiolipin (CL) is an important component of the inner mitochondrial membrane where it constitutes about 20% of the total lipid composition. It is essential for the optimal function of numerous enzymes that are involved in mitochondrial energy metabolism (Wikipedia). Cardiolipin biosynthesis occurs mainly in the mitochondria, but there also exists an alternative synthesis route for CDP-diacylglycerol that takes place in the endoplasmic reticulum. This second route may supplement this pathway. All membrane-localized enzymes are coloured dark green in the image. First, dihydroxyacetone phosphate (or glycerone phosphate) from glycolysis is used by the cytosolic enzyme glycerol-3-phosphate dehydrogenase [NAD(+)] to synthesize sn-glycerol 3-phosphate. Second, the mitochondrial outer membrane enzyme glycerol-3-phosphate acyltransferase esterifies an acyl-group to the sn-1 position of sn-glycerol 3-phosphate to form 1-acyl-sn-glycerol 3-phosphate (lysophosphatidic acid or LPA). Third, the enzyme 1-acyl-sn-glycerol-3-phosphate acyltransferase converts LPA into phosphatidic acid (PA or 1,2-diacyl-sn-glycerol 3-phosphate) by esterifying an acyl-group to the sn-2 position of the glycerol backbone. PA is then transferred to the inner mitochondrial membrane to continue cardiolipin synthesis. Fourth, magnesium-dependent phosphatidate cytidylyltransferase catalyzes the conversion of PA into CDP-diacylglycerol. Fifth, CDP-diacylglycerol--glycerol-3-phosphate 3-phosphatidyltransferase synthesizes phosphatidylglycerophosphate (PGP). Sixth, phosphatidylglycerophosphatase and protein-tyrosine phosphatase dephosphorylates PGP to form phosphatidylglycerol (PG). Last, cardiolipin synthase catalyzes the synthesis of cardiolipin by transferring a phosphatidyl group from a second CDP-diacylglycerol to PG. It requires a divalent metal cation cofactor.

Proteins
Glycerol-3-phosphate dehydrogenase [NAD(+)], cytoplasmic (GPD1, P21695); 1-Acyl-sn-glycerol-3-phosphate acyltransferase epsilon (AGPAT5, Q9NUQ2); Phosphatidate cytidylyltransferase 2 (CDS2, O95674); CDP-diacylglycerol--glycerol-3-phosphate 3-phosphatidyltransferase, mitochondrial (PGS1, Q32NB8); Phosphatidylglycerophosphatase and protein-tyrosine phosphatase 1 (PTPMT1, Q8WUK0); Cardiolipin synthase (CRLS1, Q9UJA2); Glycerol-3-phosphate acyltransferase

Genes in the diagram
GPAM

Metabolites
Coenzyme A; Cytidine monophosphate; Cytidine triphosphate; Dihydroxyacetone phosphate; Glycerol 3-phosphate; Hydrogen Ion; Isotridecanoyl-CoA; LysoPA(i-13:0/0:0); NAD; NADH; Nonadecanoyl-CoA; PG(16:0/16:0); Phosphate; Pyrophosphate; Water

Reactions among these elements
1. Dihydroxyacetone phosphate + NADH => Glycerol 3-phosphate + NAD; enzyme: Glycerol-3-phosphate dehydrogenase [NAD(+)], cytoplasmic (GPD1)
2. Isotridecanoyl-CoA + Glycerol 3-phosphate => Coenzyme A + LysoPA(i-13:0/0:0); enzyme: Glycerol-3-phosphate acyltransferase (GPAM)

References
PMID 16678169, PMID 21173190, PMID 22409430, PMID 16460752, PMID 24549054, PMID 7772607, PMID 14702039, PMID 17974005